One subsystem of bin_026 (David-Lee86/min-com-choc), a genome-scale metabolic model of an organism or community that the file does not name: 3 reactions and 6 genes.

reaction | equation | compartment | EC | gene rule | PMID
ATP:selenide, water phosphotransferase | H2O + selenide + ATP -> selenophosphate + phosphate + AMP | cytosol | - | - | -
L-selenocysteinyl-tRNASec synthase selenocysteine synthase | selenophosphate + an L-seryl-[tRNAsec] -> phosphate + an L-selenocysteinyl-[tRNAsec] | cytosol | - | (bin_026_contig60_2973_3377_-) or (bin_026_contig60_2078_2836_-) | -
RXN0-2161 | a tRNAsec + L-serine + ATP -> an L-seryl-[tRNAsec] + diphosphate + AMP | cytosol | - | (bin_026_contig108_2335_2646_-) or (bin_026_contig108_2012_2179_-) or (bin_026_contig108_1718_1990_-) or (bin_026_contig108_1420_1716_-) | -

Subsystem: L-selenocysteine biosynthesis I (bacteria)